Lysine biosynthesis in Spiroplasma eriocheiris
Subsystem of KBase model GCF_001029265.1, a genome-scale metabolic model of Spiroplasma eriocheiris. It holds 5 reactions.
The model file names no subsystems; reactions are grouped by the subsystem or pathway that their identifiers have in BiGG, VMH, KEGG or MetaCyc, so a group may be only a fragment of its pathway.

reaction | equation | compartment | EC | gene rule | PMID
rxn03012 | L-2-Amino-6-oxopimelate → H2O + H+ + tetrahydrodipicolinate | cytosol | 3.5.99.- | - | -
UDP-N-acetylmuramoyl-L-alanyl-D-glutamate:(L)-meso-2,6-diaminoheptanedioate gamma-ligase (ADP-forming) | ATP + meso-2,6-Diaminopimelate + UDP-N-acetylmuramoyl-L-alanyl-D-glutamate → ADP + Phosphate + H+ + UDP-N-acetylmuramoyl-L-alanyl-D-gamma-glutamyl-meso-2-6-diaminopimelate | cytosol | 6.3.2.13 | - | -
UDP-N-acetylmuramoyl-L-alanyl-D-glutamyl-meso-2,6-diaminoheptanedioate:D-alanyl-D-alanine ligase(ADP-forming) | ATP + Ala-Ala + UDP-N-acetylmuramoyl-L-alanyl-D-gamma-glutamyl-meso-2-6-diaminopimelate → ADP + Phosphate + H+ + UDP-N-acetylmuramoyl-L-alanyl-D-glutamyl-6-carboxy-L-lysyl-D-alanyl- D-alanine | cytosol | 6.3.2.10, 6.3.2.15 | - | -
meso-2,6-diaminoheptanedioate carboxy-lyase (L-lysine-forming) | H+ + meso-2,6-Diaminopimelate → CO2 + L-Lysine | cytosol | 4.1.1.20 | - | -
2,3,4,5-Tetrahydrodipicolinate:NADP+ oxidoreductase | NADPH + H+ + Dihydrodipicolinate → NADP + tetrahydrodipicolinate | cytosol | 1.3.1.26 | - | -